De Novo Triacylglycerol Biosynthesis TG(20:0/i-17:0/i-12:0) (SMP0159937, PW161606)

Organism: Bos taurus
Category: Metabolite Pathway / Metabolic
Propagated by homology from SMP0034232

Reactions among these elements
1. Dihydroxyacetone phosphate + NADH => Glycerol 3-phosphate + NAD; catalysed by Glycerol-3-phosphate dehydrogenase [NAD(+)], cytoplasmic (GPD1)
2. Eicosanoyl-CoA + Glycerol 3-phosphate => Coenzyme A + LysoPA(20:0/0:0); catalysed by Glycerol-3-phosphate acyltransferase (GNPAT)
3. LysoPA(20:0/0:0) + Isoheptadecanoyl-CoA => Coenzyme A + PA(20:0/i-17:0); catalysed by 1-Acyl-sn-glycerol-3-phosphate acyltransferase (AGPAT1)
4. PA(20:0/i-17:0) + Water => DG(20:0/i-17:0/0:0) + Phosphate; catalysed by Phosphatidate phosphatase
5. DG(20:0/i-17:0/0:0) + Isododecanoyl-CoA => TG(20:0/i-17:0/i-12:0) + Coenzyme A; catalysed by Diacylglycerol O-acyltransferase

Proteins
Glycerol-3-phosphate dehydrogenase [NAD(+)], cytoplasmic (GPD1, Q5EA88)

Metabolites
Coenzyme A; DG(20:0/i-17:0/0:0); Dihydroxyacetone phosphate; Eicosanoyl-CoA; Glycerol 3-phosphate; Hydrogen Ion; Isododecanoyl-CoA; Isoheptadecanoyl-CoA; LysoPA(20:0/0:0); NAD; NADH; PA(20:0/i-17:0); Phosphate; TG(20:0/i-17:0/i-12:0); Water

Summary
A triglyceride (TG, triacylglycerol, TAG, or triacylglyceride) is an ester derived from glycerol and three fatty acids. Triglycerides are the main constituents of body fat in humans and other animals, as well as vegetable fat. They are also present in the blood to enable the bidirectional transference of adipose fat and blood glucose from the liver, and are a major component of human skin oils. (Wikipedia) De novo biosynthesis of triglycerides is also known as the phosphatidic acid pathway, and it is mainly associated with the liver and adipose tissue. All membrane-localized enzymes are coloured dark green in the image. First, dihydroxyacetone phosphate (or glycerone phosphate) from glycolysis is used by the cytosolic enzyme glycerol-3-phosphate dehydrogenase [NAD(+)] to synthesize sn-glycerol 3-phosphate. Second, the mitochondrial outer membrane enzyme glycerol-3-phosphate acyltransferase esterifies an acyl-group to the sn-1 position of sn-glycerol 3-phosphate to form 1-acyl-sn-glycerol 3-phosphate (lysophosphatidic acid or LPA). The next three steps are localized to the endoplasmic reticulum membrane. The enzyme 1-acyl-sn-glycerol-3-phosphate acyltransferase converts LPA into phosphatidic acid (1,2-diacyl-sn-glycerol 3-phosphate) by esterifying an acyl-group to the sn-2 position of the glycerol backbone. Next, magnesium-dependent phosphatidate phosphatase catalyzes the conversion of phosphatidic acid into diacylglycerol. Last, the enzyme diacylglycerol O-acyltransferase synthesizes triacylglycerol from diacylglycerol and a fatty acyl-CoA.

References
PMID 16305752, PMID 16276094, PMID 11860120, PMID 19393038, PMID 11827942, PMID 12077321